Peptidoglycan biosynthesis in an organism or community that the file does not name
Subsystem of bin17.mdl (vicru93/Community-scale-metabolic-modelling-in-AD), a genome-scale metabolic model of an organism or community that the file does not name. It holds 8 reactions and 12 genes.
The model file names no subsystems; reactions are grouped by the subsystem or pathway that their identifiers have in BiGG, VMH, KEGG or MetaCyc, so a group may be only a fragment of its pathway.

- ATP + Ala-Ala + UDP-N-acetylmuramoyl-L-alanyl-gamma-D-glutamyl-L-lysine -> ADP + Phosphate + H+ + UDPMurAc(oyl-L-Ala-D-gamma-Glu-L-Lys-D-Ala-D-Ala) in the cytosol. UDP-N-acetylmuramoyl-L-alanyl-D-glutamyl-L-lysine:alanyl-D-alanine (EC 6.3.2.10), encoded by bin17.fa_assembly.RAST.CDS.146_mRNA and bin17.fa_assembly.RAST.CDS.1943 and bin17.fa_assembly.RAST.CDS.146 and bin17.fa_assembly.RAST.CDS.1943_mRNA.
- Undecaprenylphosphate + UDPMurAc(oyl-L-Ala-D-gamma-Glu-L-Lys-D-Ala-D-Ala) <-> UMP + MurAc(oyl-L-Ala-D-gamma-Glu-L-Lys-D-Ala-D-Ala)-diphospho- undecaprenol in the cytosol. UDPMurAc(oyl-L-Ala-D-gamma-Glu-L-Lys-D-Ala-D-Ala):undecaprenyl-phosphate phospho-N-acetylmuramoyl-pentapeptide-transferase (EC 2.7.8.13), encoded by bin17.fa_assembly.RAST.CDS.1349 and bin17.fa_assembly.RAST.CDS.1349_mRNA.
- Undecaprenylphosphate + UDP-N-acetylmuramoyl-L-alanyl-D-glutamyl-6-carboxy-L-lysyl-D-alanyl- D-alanine <-> UMP + Undecaprenyl-diphospho-N-acetylmuramoyl-L-alanyl-D-glutamyl-meso-2-6-diaminopimeloyl-D-alanyl-D-alanine in the cytosol. UDP-N-acetylmuramoyl-L-alanyl-gamma-D-glutamyl-meso-2,6-diaminopimeloyl-D-alanyl-D-alanine:undecaprenyl-phosphate phospho-N-acetylmuramoyl-pentapeptide-transferase (EC 2.7.8.13), encoded by bin17.fa_assembly.RAST.CDS.1349 and bin17.fa_assembly.RAST.CDS.1349_mRNA.
- UDP-N-acetylglucosamine + Undecaprenyl-diphospho-N-acetylmuramoyl-L-alanyl-D-glutamyl-meso-2-6-diaminopimeloyl-D-alanyl-D-alanine <-> UDP + Undecaprenyl-diphospho-N-acetylmuramoyl--N-acetylglucosamine-L-ala-D-glu-meso-2-6-diaminopimeloyl-D-ala-D-ala in the cytosol. UDP-N-acetyl-D-glucosamine:undecaprenyl-diphospho-N-acetylmuramoyl-L-alanyl-gamma-D-glutamyl-meso-2,6-diaminopimeloyl-D-alanyl-D-alanine 4-beta-N-acetylglucosaminlytransferase (EC 2.4.1.227), encoded by bin17.fa_assembly.RAST.CDS.1346_mRNA and bin17.fa_assembly.RAST.CDS.1346.
- ATP + NH3 + Undecaprenyl-diphospho-N-acetylmuramoyl--N-acetylglucosamine-L-ala-D-glu-meso-2-6-diaminopimeloyl-D-ala-D-ala -> ADP + Phosphate + H+ + Undecaprenyl-diphospho-N-acetylmuramoyl-(N-acetylglucosamine)-L-alanyl-D-glutaminyl-meso-2,6-diaminopimeloyl-D-alanyl-D-alanine in the cytosol. Undecaprenyl-diphospho-N-acetylmuramoyl-(N-acetylglucosamine)- (EC 6.3.1.2), encoded by bin17.fa_assembly.RAST.CDS.1780_mRNA and bin17.fa_assembly.RAST.CDS.1780.
- UDP-N-acetylglucosamine + MurAc(oyl-L-Ala-D-gamma-Glu-L-Lys-D-Ala-D-Ala)-diphospho- undecaprenol <-> UDP + Undecaprenyl-diphospho-N-acetylmuramoyl-(N-acetylglucosamine)-L-alanyl-gamma-D-glutamyl-L-lysyl-D-alanyl-D-alanine in the cytosol. UDP-N-acetyl-D-glucosamine:N-acetyl-alpha-D-muramyl(oyl-L-Ala-gamma-D-Glu-L-Lys-D-Ala-D-Ala)-diphosphoundecaprenol 4-beta-N-acetylglucosaminlytransferase (EC 2.4.1.227), encoded by bin17.fa_assembly.RAST.CDS.1346_mRNA and bin17.fa_assembly.RAST.CDS.1346.
- ATP + NH3 + Undecaprenyl-diphospho-N-acetylmuramoyl-(N-acetylglucosamine)-L-alanyl-gamma-D-glutamyl-L-lysyl-D-alanyl-D-alanine -> ADP + Phosphate + H+ + Undecaprenyl-diphospho-N-acetylmuramoyl-(N-acetylglucosamine)-L-alanyl-D-isoglutaminyl-L-lysyl-D-alanyl-D-alanine in the cytosol. Undecaprenyl-diphospho-N-acetylmuramoyl-(N-acetylglucosamine)-L-alanyl-gamma-D-glutamyl-L-lysyl-D-alanyl-D-alanine:ammonia ligase (ADP-forming) (EC 6.3.5.-), encoded by bin17.fa_assembly.RAST.CDS.1780_mRNA and bin17.fa_assembly.RAST.CDS.1780.
- H2O + Bactoprenyl diphosphate -> Phosphate + 2 H+ + Undecaprenylphosphate in the cytosol. Undecaprenyl-diphosphate phosphohydrolase (EC 3.6.1.27), encoded by bin17.fa_assembly.RAST.CDS.384 and bin17.fa_assembly.RAST.CDS.384_mRNA.